Pathway: Metabolic pathways - Puccinia striiformis f. sp. tritici (wheat yellow rust fungus) (part 5 of 8)
KEGG pathway pstr01100
Organism: Puccinia striiformis f. sp. tritici (wheat yellow rust fungus) (Eukaryotes > Fungi > Basidiomycetes > Pucciniomycetes)
Derived from the reference map by orthology, which does not show that the pathway is active here.

Triacylglycerol biosynthesis (module M00089, partly present):
(1) sn-Glycerol 3-phosphate <=> 1-Acyl-sn-glycerol 3-phosphate. sn-Glycerol 3-phosphate + Acyl-CoA <=> 1-Acyl-sn-glycerol 3-phosphate + CoA (R00851, EC 2.3.1.15). Catalysed by glycerol-3-phosphate O-acyltransferase / dihydroxyacetone phosphate acyltransferase: Pst134EA_017105, Pst134EA_017602, Pst134EA_017702.
(2) 1-Acyl-sn-glycerol 3-phosphate <=> Phosphatidate. Phosphatidate + CoA <=> 1-Acyl-sn-glycerol 3-phosphate + Acyl-CoA (R02241, EC 2.3.1.51). Catalysed by lysophosphatidate acyltransferase: Pst134EA_026784; lysophospholipid acyltransferase: Pst134EA_011079.
(3) Phosphatidate <=> 1,2-Diacyl-sn-glycerol. Phosphatidate + H2O <=> 1,2-Diacyl-sn-glycerol + Orthophosphate (R02239, EC 3.1.3.4). Catalysed by phosphatidate phosphatase LPIN: Pst134EA_002667.
(4) 1,2-Diacyl-sn-glycerol <=> Triacylglycerol. Reaction R02251. No gene is listed for this step.

Betaine degradation, bacteria, betaine => pyruvate (module M00975, partly present):
(1) Betaine <=> N,N-Dimethylglycine. Reaction R13016. No gene is listed for this step.
(2) N,N-Dimethylglycine <=> Sarcosine. Reaction R01564 or R01565 or R13028. No gene is listed for this step.
(3) Sarcosine <=> Glycine. Sarcosine + H2O + Oxygen <=> Glycine + Formaldehyde + Hydrogen peroxide (R00610, EC 1.5.3.1). Catalysed by sarcosine oxidase / L-pipecolate oxidase: Pst134EA_022538.
(4) Glycine <=> L-Serine. Reaction R00945 (Pst134EA_024567), as in step 1 of module M00141.
(5) L-Serine <=> Pyruvate. L-Serine <=> Pyruvate + Ammonia (R00220, EC 4.3.1.19). Catalysed by threonine dehydratase: Pst134EA_012995.

Serine biosynthesis, glycerate-3P => serine (module M00020, partly present):
(1) 3-Phospho-D-glycerate <=> 3-Phosphonooxypyruvate. 3-Phospho-D-glycerate + NAD+ <=> 3-Phosphonooxypyruvate + NADH + H+ (R01513, EC 1.1.1.95). Catalysed by D-3-phosphoglycerate dehydrogenase / 2-oxoglutarate reductase: Pst134EA_007053, Pst134EA_032523.
(2) 3-Phosphonooxypyruvate <=> O-Phospho-L-serine. O-Phospho-L-serine + 2-Oxoglutarate <=> 3-Phosphonooxypyruvate + L-Glutamate (R04173, EC 2.6.1.52). Catalysed by phosphoserine aminotransferase: Pst134EA_017408.
(3) O-Phospho-L-serine <=> L-Serine. Reaction R00582. No gene is listed for this step.

Inositol phosphate metabolism, Ins(1,3,4)P3 => phytate (module M00132, partly present):
(1) 1D-myo-Inositol 1,3,4-trisphosphate <=> 1D-myo-Inositol 1,3,4,6-tetrakisphosphate. Reaction R03429. No gene is listed for this step.
(2) 1D-myo-Inositol 1,3,4,6-tetrakisphosphate <=> 1D-myo-Inositol 1,3,4,5,6-pentakisphosphate. ATP + 1D-myo-Inositol 1,3,4,6-tetrakisphosphate <=> ADP + 1D-myo-Inositol 1,3,4,5,6-pentakisphosphate (R03478, EC 2.7.1.140). Catalysed by inositol-polyphosphate multikinase: Pst134EA_011190, Pst134EA_011197, Pst134EA_033466, Pst134EA_033467.
(3) 1D-myo-Inositol 1,3,4,5,6-pentakisphosphate <=> Phytic acid. Phytic acid + ADP <=> 1D-myo-Inositol 1,3,4,5,6-pentakisphosphate + ATP (R05202, EC 2.7.1.158). Catalysed by inositol-pentakisphosphate 2-kinase: Pst134EA_013613.

Glutathione biosynthesis, glutamate => glutathione (module M00118, partly present):
(1) L-Glutamate <=> gamma-L-Glutamyl-L-cysteine. ATP + L-Glutamate + L-Cysteine <=> ADP + Orthophosphate + gamma-L-Glutamyl-L-cysteine (R00894, EC 6.3.2.2). Catalysed by glutamate---cysteine ligase catalytic subunit: Pst134EA_023232.
(2) gamma-L-Glutamyl-L-cysteine <=> Glutathione. ATP + gamma-L-Glutamyl-L-cysteine + Glycine <=> ADP + Orthophosphate + Glutathione (R00497, EC 6.3.2.3). Catalysed by glutathione synthase: Pst134EA_015778.

C4-dicarboxylic acid cycle, phosphoenolpyruvate carboxykinase type (module M00170, partly present):
(1) Phosphoenolpyruvate <=> Oxaloacetate. Reaction R00345. No gene is listed for this step.
(2) Oxaloacetate <=> L-Aspartate. L-Aspartate + 2-Oxoglutarate <=> Oxaloacetate + L-Glutamate (R00355, EC 2.6.1.1). Catalysed by aspartate aminotransferase, cytoplasmic: Pst134EA_002410; aspartate aminotransferase, mitochondrial: Pst134EA_007643, Pst134EA_033254, Pst134EA_033255.
(3) L-Aspartate <=> Oxaloacetate. Reaction R00355 (Pst134EA_002410, Pst134EA_007643, Pst134EA_033254, Pst134EA_033255), as in step 2 of module M00170.
(4) Oxaloacetate <=> Phosphoenolpyruvate. ATP + Oxaloacetate <=> ADP + Phosphoenolpyruvate + CO2 (R00341, EC 4.1.1.49). Catalysed by phosphoenolpyruvate carboxykinase (ATP): Pst134EA_022703.

Phosphatidylethanolamine (PE) biosynthesis, ethanolamine => PE (module M00092, partly present):
(1) Ethanolamine <=> Ethanolamine phosphate. Reaction R01468. No gene is listed for this step.
(2) Ethanolamine phosphate <=> CDP-ethanolamine. CTP + Ethanolamine phosphate <=> Diphosphate + CDP-ethanolamine (R02038, EC 2.7.7.14). Catalysed by ethanolamine-phosphate cytidylyltransferase: Pst134EA_027723.
(3) CDP-ethanolamine <=> Phosphatidylethanolamine. CDP-ethanolamine + 1,2-Diacyl-sn-glycerol <=> CMP + Phosphatidylethanolamine (R02057, EC 2.7.8.1). Catalysed by ethanolaminephosphotransferase: Pst134EA_007823, Pst134EA_015647, Pst134EA_031251.

Glycogen degradation, glycogen => glucose-6P (module M00855, partly present):
(1) Starch <=> D-Glucose 1-phosphate. Starch + Orthophosphate <=> Amylose + D-Glucose 1-phosphate (R02111, EC 2.4.1.1). Catalysed by glycogen debranching enzyme: Pst134EA_021170.
(2) D-Glucose 1-phosphate <=> D-Glucose 6-phosphate (R08639, EC 5.4.2.2). Catalysed by phosphoglucomutase: Pst134EA_009213.

Guanine ribonucleotide degradation, GMP => Urate (module M00959, partly present):
(1) GMP <=> Guanosine. Reaction R01227. No gene is listed for this step.
(2) Guanosine <=> Guanine. Guanosine + Orthophosphate <=> Guanine + alpha-D-Ribose 1-phosphate (R02147, EC 2.4.2.1). Catalysed by purine-nucleoside phosphorylase: Pst134EA_005228.
(3) Guanine <=> Xanthine. Guanine + H2O <=> Xanthine + Ammonia (R01676, EC 3.5.4.3). Catalysed by guanine deaminase: Pst134EA_015630.
(4) Xanthine <=> Urate. Reaction R02103 or R02107. No gene is listed for this step.

Ergothioneine biosynthesis, fungi, histidine => ergothioneine (module M01061, partly present):
(1) L-Histidine <=> Hercynine. L-Histidine + 3 S-Adenosyl-L-methionine + H+ <=> Hercynine + 3 S-Adenosyl-L-homocysteine (R01169, EC 2.1.1.44). Catalysed by L-histidine Nalpha-methyltransferase / hercynylcysteine S-oxide synthase: Pst134EA_020867.
(2) Hercynine <=> S-(Hercyn-2-yl)-L-cysteine S-oxide. Hercynine + L-Cysteine + Oxygen <=> S-(Hercyn-2-yl)-L-cysteine S-oxide + H2O (R11014, EC 1.21.3.10). Catalysed by L-histidine Nalpha-methyltransferase / hercynylcysteine S-oxide synthase: Pst134EA_020867.
(3) S-(Hercyn-2-yl)-L-cysteine S-oxide <=> Ergothioneine. Reaction R11023. No gene is listed for this step.

UDP-Xyl/L-Ara biosynthesis, UDP-Glc => UDP-Xyl => UDP-L-Ala (module M00997, partly present):
(1) UDP-glucose <=> UDP-glucuronate. UDP-glucose + H2O + 2 NAD+ <=> UDP-glucuronate + 2 NADH + 2 H+ (R00286, EC 1.1.1.22). Catalysed by UDPglucose 6-dehydrogenase: Pst134EA_023226.
(2) UDP-glucuronate <=> UDP-D-xylose. UDP-glucuronate <=> UDP-D-xylose + CO2 (R01384, EC 4.1.1.35). Catalysed by UDP-glucuronate decarboxylase: Pst134EA_013478.
(3) UDP-D-xylose <=> UDP-L-arabinose. Reaction R01473. No gene is listed for this step.

GPI-anchor remodeling (module M00983, partly present):
(1) C22970 <=> C22971. C22970 + H2O <=> C22971 + Hexadecanoic acid (R13398, EC 3.-.-.-). Catalysed by GPI inositol-deacylase: Pst134EA_007101.
(2) C22971 <=> C22963. C22971 + H2O <=> C22963 + Ethanolamine phosphate (R13399, EC 3.1.-.-). Catalysed by ethanolamine phosphate phosphodiesterase: Pst134EA_011061.
(3) C22963 <=> C22964. Reaction R13394. No gene is listed for this step.
(4) C22964 <=> C22965. Reaction R13396. No gene is listed for this step.

Neurosporaxanthin biosynthesis, fungi, lycopene => neurosporaxanthin (module M01042, partly present):
(1) Lycopene <=> 3,4-Dehydrolycopene. Lycopene + Reduced acceptor + Oxygen <=> 3,4-Dehydrolycopene + Acceptor + H2O (R07518, EC 1.3.99.30). Catalysed by phytoene desaturase (3,4-didehydrolycopene-forming): Pst134EA_015845.
(2) 3,4-Dehydrolycopene <=> Torulene (R10508, EC 5.5.1.19). Catalysed by 15-cis-phytoene synthase / lycopene beta-cyclase: Pst134EA_011843, Pst134EA_011850.
(3) Torulene <=> 4'-Apo-beta,psi-caroten-4'-al. Reaction R09782. No gene is listed for this step.
(4) 4'-Apo-beta,psi-caroten-4'-al <=> Neurosporaxanthin. Reaction R09783. No gene is listed for this step.

Further reactions:
- Choloyl-CoA <=> Cholic acid. Choloyl-CoA + H2O <=> Cholic acid + CoA (R07296, EC 3.1.2.27). Catalysed by acyl-CoA thioesterase 8: Pst134EA_031464.
- Chenodeoxycholoyl-CoA <=> Chenodeoxycholate. Chenodeoxycholate + CoA <=> Chenodeoxycholoyl-CoA + H2O (R03974, EC 3.1.2.27). Catalysed by acyl-CoA thioesterase 8: Pst134EA_031464.
- Cycloartenol <=> 24-Methylidenecycloartanol. Cycloartenol + S-Adenosyl-L-methionine <=> 24-Methylidenecycloartanol + S-Adenosyl-L-homocysteine (R07481, EC 2.1.1.41). Catalysed by sterol 24-C-methyltransferase: Pst134EA_005187, Pst134EA_005301.
- Obtusifoliol <=> 4alpha-Methyl-5alpha-ergosta-8,14,24(28)-trien-3beta-ol. Obtusifoliol + 3 [Reduced NADPH---hemoprotein reductase] + 3 Oxygen <=> 4alpha-Methyl-5alpha-ergosta-8,14,24(28)-trien-3beta-ol + Formate + 3 [Oxidized NADPH---hemoprotein reductase] + 4 H2O (R05731, EC 1.14.14.154). Catalysed by sterol 14alpha-demethylase: Pst134EA_017948.
- 4alpha-Methyl-5alpha-ergosta-8,14,24(28)-trien-3beta-ol <=> 4alpha-Methylfecosterol. 4alpha-Methyl-5alpha-ergosta-8,14,24(28)-trien-3beta-ol + NADPH + H+ <=> 4alpha-Methylfecosterol + NADP+ (R07483, EC 1.3.1.70). Catalysed by Delta14-sterol reductase: Pst134EA_003092.
- Delta7-Avenasterol <=> 5-Dehydroavenasterol. Delta7-Avenasterol + 2 Ferrocytochrome b5 + Oxygen + 2 H+ <=> 5-Dehydroavenasterol + 2 Ferricytochrome b5 + 2 H2O (R07486, EC 1.14.19.20). Catalysed by Delta7-sterol 5-desaturase: Pst134EA_029220.
- 3-Oxopropanoate <=> 3-Hydroxypropanoate. 3-Hydroxypropanoate + NADP+ <=> 3-Oxopropanoate + NADPH + H+ (R09289, EC 1.1.1.-). Catalysed by 3-hydroxy acid dehydrogenase / malonic semialdehyde reductase: Pst134EA_019049.
- Lathosterol <=> 7-Dehydrocholesterol. Lathosterol + 2 Ferrocytochrome b5 + Oxygen + 2 H+ <=> 7-Dehydrocholesterol + 2 Ferricytochrome b5 + 2 H2O (R07215, EC 1.14.19.20). Catalysed by Delta7-sterol 5-desaturase: Pst134EA_029220.
- OPC8-CoA <=> trans-2-Enoyl-OPC8-CoA. OPC8-CoA + FAD <=> trans-2-Enoyl-OPC8-CoA + FADH2 (R07888, EC 1.3.3.6). Catalysed by acyl-CoA oxidase: Pst134EA_000556, Pst134EA_015186.
- 3-Oxo-OPC8-CoA <=> OPC6-CoA. OPC6-CoA + Acetyl-CoA <=> CoA + 3-Oxo-OPC8-CoA (R07891, EC 2.3.1.16). Catalysed by acetyl-CoA acyltransferase 1: Pst134EA_015885, Pst134EA_029190.
- OPC6-CoA <=> trans-2-Enoyl-OPC6-CoA. OPC6-CoA + FAD <=> trans-2-Enoyl-OPC6-CoA + FADH2 (R07892, EC 1.3.3.6). Catalysed by acyl-CoA oxidase: Pst134EA_000556, Pst134EA_015186.
- 3-Oxo-OPC6-CoA <=> OPC4-CoA. OPC4-CoA + Acetyl-CoA <=> CoA + 3-Oxo-OPC6-CoA (R07895, EC 2.3.1.16). Catalysed by acetyl-CoA acyltransferase 1: Pst134EA_015885, Pst134EA_029190.
- OPC4-CoA <=> trans-2-Enoyl-OPC4-CoA. OPC4-CoA + FAD <=> trans-2-Enoyl-OPC4-CoA + FADH2 (R07896, EC 1.3.3.6). Catalysed by acyl-CoA oxidase: Pst134EA_000556, Pst134EA_015186.
- 3-Oxo-OPC4-CoA <=> (+)-7-Isojasmonic acid CoA. (+)-7-Isojasmonic acid CoA + Acetyl-CoA <=> CoA + 3-Oxo-OPC4-CoA (R07899, EC 2.3.1.16). Catalysed by acetyl-CoA acyltransferase 1: Pst134EA_015885, Pst134EA_029190.
- L-Phenylalanine <=> trans-Cinnamate. L-Phenylalanine <=> trans-Cinnamate + Ammonia (R00697, EC 4.3.1.24). Catalysed by phenylalanine ammonia-lyase: Pst134EA_011368, Pst134EA_017483, Pst134EA_032475.
- Pyruvate <=> Oxaloacetate. ATP + Pyruvate + HCO3- <=> ADP + Orthophosphate + Oxaloacetate (R00344, EC 6.4.1.1). Catalysed by pyruvate carboxylase: Pst134EA_022952.
- Citrate <=> Acetyl-CoA. ATP + Citrate + CoA <=> ADP + Orthophosphate + Acetyl-CoA + Oxaloacetate (R00352, EC 2.3.3.8). Catalysed by ATP citrate (pro-S)-lyase: Pst134EA_009463, Pst134EA_009464, Pst134EA_031414, Pst134EA_031418.
- D-Erythrose 4-phosphate + Glycerone phosphate <=> Sedoheptulose 1,7-bisphosphate. Sedoheptulose 1,7-bisphosphate <=> Glycerone phosphate + D-Erythrose 4-phosphate (R01829, EC 4.1.2.13). Catalysed by fructose-bisphosphate aldolase, class II: Pst134EA_013487.
- Dolichyl phosphate D-mannose + [Protein]-L-serine <=> (Man)1 (Ser/Thr)1. Dolichyl phosphate D-mannose + [Protein]-L-serine <=> Dolichyl phosphate + G13027 (R07620, EC 2.4.1.109). Catalysed by dolichyl-phosphate-mannose-protein mannosyltransferase: Pst134EA_002750, Pst134EA_004618, Pst134EA_009070, Pst134EA_031520.
- 5-Oxopentanoate <=> Glutarate. 5-Oxopentanoate + NAD+ + H2O <=> Glutarate + NADH + H+ (R02401, EC 1.2.1.20). Catalysed by succinate-semialdehyde dehydrogenase / glutarate-semialdehyde dehydrogenase: Pst134EA_011059.
- 3-Ketoglutaryl-[acp] methyl ester <=> 3-Hydroxyglutaryl-[acp] methyl ester. 3-Ketoglutaryl-[acp] methyl ester + NADPH + H+ <=> 3-Hydroxyglutaryl-[acp] methyl ester + NADP+ (R10116, EC 1.1.1.100). Catalysed by 3-oxoacyl-[acyl-carrier protein] reductase: Pst134EA_019032.
- 3-Ketopimeloyl-[acp] methyl ester <=> 3-Hydroxypimeloyl-[acp] methyl ester. 3-Ketopimeloyl-[acp] methyl ester + NADPH + H+ <=> 3-Hydroxypimeloyl-[acp] methyl ester + NADP+ (R10120, EC 1.1.1.100). Catalysed by 3-oxoacyl-[acyl-carrier protein] reductase: Pst134EA_019032.
- Uridine <=> alpha-D-Ribose 1-phosphate. Uridine + Orthophosphate <=> Uracil + alpha-D-Ribose 1-phosphate (R01876, EC 2.4.2.3). Catalysed by uridine phosphorylase: Pst134EA_014935.
- D-Xylulose <=> D-Xylulose 5-phosphate. ATP + D-Xylulose <=> ADP + D-Xylulose 5-phosphate (R01639, EC 2.7.1.17). Catalysed by xylulokinase: Pst134EA_011299.
- 5-Carboxy-2-pentenoyl-CoA <=> (3S)-3-Hydroxyadipyl-CoA. 5-Carboxy-2-pentenoyl-CoA + H2O <=> (3S)-3-Hydroxyadipyl-CoA (R06942, EC 4.2.1.17). Catalysed by enoyl-CoA hydratase: Pst134EA_000306, Pst134EA_013734.
- (3S)-3-Hydroxyadipyl-CoA <=> 3-Oxoadipyl-CoA. (3S)-3-Hydroxyadipyl-CoA + NAD+ <=> 3-Oxoadipyl-CoA + NADH + H+ (R06941, EC 1.1.1.157, 1.1.1.35). Catalysed by 3-hydroxyacyl-CoA dehydrogenase: Pst134EA_021016; 3-hydroxybutyryl-CoA dehydrogenase: Pst134EA_009715.
- Oxaloacetate + Propanoyl-CoA <=> 2-Methylcitrate. 2-Methylcitrate + CoA <=> Propanoyl-CoA + Oxaloacetate + H2O (R00931, EC 2.3.3.5). Catalysed by 2-methylcitrate synthase: Pst134EA_020702.
- 2-Methylcitrate <=> (Z)-But-2-ene-1,2,3-tricarboxylate. 2-Methylcitrate <=> (Z)-But-2-ene-1,2,3-tricarboxylate + H2O (R04424, EC 4.2.1.79). Catalysed by 2-methylcitrate dehydratase: Pst134EA_022613, Pst134EA_022620.
- (2S,3R)-3-Hydroxybutane-1,2,3-tricarboxylate <=> Succinate. (2S,3R)-3-Hydroxybutane-1,2,3-tricarboxylate <=> Pyruvate + Succinate (R00409, EC 4.1.3.30). Catalysed by isocitrate/methylisocitrate lyase: Pst134EA_007251, Pst134EA_007404.
- Pyruvate <=> L-Alanine. L-Alanine + 2-Oxoglutarate <=> Pyruvate + L-Glutamate (R00258, EC 2.6.1.2). Catalysed by alanine transaminase: Pst134EA_024348.
- Glycine <=> 5-Aminolevulinate. Succinyl-CoA + Glycine <=> 5-Aminolevulinate + CoA + CO2 (R00830, EC 2.3.1.37). Catalysed by 5-aminolevulinate synthase: Pst134EA_026655, Pst134EA_032248.
- Acetate <=> Acetyl-CoA. ATP + Acetate + CoA <=> AMP + Diphosphate + Acetyl-CoA (R00235, EC 6.2.1.1). Catalysed by acetyl-CoA synthetase: Pst134EA_030569.
- L-Gulono-1,4-lactone <=> L-xylo-Hexulonolactone. L-Gulono-1,4-lactone + Oxygen <=> L-xylo-Hexulonolactone + Hydrogen peroxide (R03184, EC 1.1.3.8). Catalysed by L-gulonolactone oxidase: Pst134EA_017939.
- 2-Oxo-3-hydroxy-4-phosphobutanoate <=> O-Phospho-4-hydroxy-L-threonine. O-Phospho-4-hydroxy-L-threonine + 2-Oxoglutarate <=> 2-Oxo-3-hydroxy-4-phosphobutanoate + L-Glutamate (R05085, EC 2.6.1.52). Catalysed by phosphoserine aminotransferase: Pst134EA_017408.
- Pyridoxine phosphate <=> Pyridoxal phosphate. Pyridoxine phosphate + Oxygen <=> Hydrogen peroxide + Pyridoxal phosphate (R00278, EC 1.4.3.5). Catalysed by pyridoxamine 5'-phosphate oxidase: Pst134EA_022986, Pst134EA_033419.
- AMP <=> IMP. AMP + H2O <=> IMP + Ammonia (R00181, EC 3.5.4.6). Catalysed by AMP deaminase: Pst134EA_005620.
- Inosine <=> Hypoxanthine. Inosine + Orthophosphate <=> Hypoxanthine + alpha-D-Ribose 1-phosphate (R01863, EC 2.4.2.1). Catalysed by purine-nucleoside phosphorylase: Pst134EA_005228.
- 2-trans,6-trans-Farnesal <=> Farnesoic acid. 2-trans,6-trans-Farnesal + NAD+ + H2O <=> Farnesoic acid + NADH + H+ (R08146, EC 1.2.1.3). Catalysed by aldehyde dehydrogenase (NAD+): Pst134EA_004723, Pst134EA_004724, Pst134EA_009153, Pst134EA_020715, Pst134EA_026680, Pst134EA_026681.
- Isocitrate <=> Glyoxylate. Isocitrate <=> Succinate + Glyoxylate (R00479, EC 4.1.3.1). Catalysed by isocitrate/methylisocitrate lyase: Pst134EA_007251, Pst134EA_007404.
- L-Threonine <=> 2-Oxobutanoate. L-Threonine <=> 2-Oxobutanoate + Ammonia (R00996, EC 4.3.1.19). Catalysed by threonine dehydratase: Pst134EA_012995.
- (Gal)1 (GlcNAc)2 (S)1 <=> (Gal)1 (GlcNAc)1 (S)1. G13074 + H2O <=> G01391 + N-Acetyl-D-glucosamine (R07809, EC 3.2.1.52). Catalysed by hexosaminidase: Pst134EA_011485.
- (Gal)1 (GlcNAc)2 (S)2 <=> (Gal)1 (GlcNAc)1 (S)1. G13073 + H2O <=> G01391 + N-Acetyl-D-glucosamine 6-sulfate (R07810, EC 3.2.1.52). Catalysed by hexosaminidase: Pst134EA_011485.
- Ammonia <=> L-Glutamine. ATP + L-Glutamate + Ammonia <=> ADP + Orthophosphate + L-Glutamine (R00253, EC 6.3.1.2). Catalysed by glutamine synthetase: Pst134EA_002664, Pst134EA_028944.
- (2R)-3-Sulfolactate <=> 3-Sulfopyruvate. (2R)-3-Sulfolactate + NAD+ <=> 3-Sulfopyruvate + NADH + H+ (R07136, EC 1.1.1.37). Catalysed by malate dehydrogenase: Pst134EA_017298, Pst134EA_020734.
- 3-Aminopropanal <=> beta-Alanine. 3-Aminopropanal + NAD+ + H2O <=> beta-Alanine + NADH + H+ (R00904, EC 1.2.1.3). Catalysed by aldehyde dehydrogenase (NAD+): Pst134EA_004723, Pst134EA_004724, Pst134EA_009153, Pst134EA_020715, Pst134EA_026680, Pst134EA_026681; aldehyde dehydrogenase family 7 member A1: Pst134EA_000687.
- 8-Amino-7-(carboxyamino)nonanoate <=> Dethiobiotin. 8-Amino-7-(carboxyamino)nonanoate + ATP <=> Dethiobiotin + ADP + Orthophosphate (R12934, EC 6.3.3.3). Catalysed by bifunctional dethiobiotin synthetase / spermidine---8-amino-7-oxononanoate transaminase: Pst134EA_021341.
- N-Acetyl-alpha-D-galactosamine 1-phosphate <=> UDP-N-acetyl-D-galactosamine. UTP + N-Acetyl-alpha-D-galactosamine 1-phosphate <=> Diphosphate + UDP-N-acetyl-D-galactosamine (R10183, EC 2.7.7.83). Catalysed by UDP-N-acetylglucosamine/UDP-N-acetylgalactosamine diphosphorylase: Pst134EA_015434.
- Lycopene <=> gamma-Carotene (R05341, EC 5.5.1.19). Catalysed by 15-cis-phytoene synthase / lycopene beta-cyclase: Pst134EA_011843, Pst134EA_011850.
- S-Adenosyl-L-homocysteine <=> L-Homocysteine. S-Adenosyl-L-homocysteine + H2O <=> Adenosine + L-Homocysteine (R00192, EC 3.13.2.1). Catalysed by adenosylhomocysteinase: Pst134EA_024626.
- 1D-myo-Inositol 3-phosphate <=> myo-Inositol. 1D-myo-Inositol 3-phosphate + H2O <=> myo-Inositol + Orthophosphate (R01187, EC 3.1.3.25). Catalysed by myo-inositol-1(or 4)-monophosphatase: Pst134EA_013010.
- Glycerone <=> Glycerone phosphate. ATP + Glycerone <=> ADP + Glycerone phosphate (R01011, EC 2.7.1.29). Catalysed by triose/dihydroxyacetone kinase / FAD-AMP lyase (cyclizing): Pst134EA_012001.
- N4-Acetylaminobutanal <=> 4-Acetamidobutanoate. N4-Acetylaminobutanal + NAD+ + H2O <=> 4-Acetamidobutanoate + NADH + H+ (R05050, EC 1.2.1.3). Catalysed by aldehyde dehydrogenase (NAD+): Pst134EA_004723, Pst134EA_004724, Pst134EA_009153, Pst134EA_020715, Pst134EA_026680, Pst134EA_026681; aldehyde dehydrogenase family 7 member A1: Pst134EA_000687.
- L-Tyrosine <=> 3,4-Dihydroxy-L-phenylalanine. L-Tyrosine + Oxygen <=> 3,4-Dihydroxy-L-phenylalanine + H2O (R00731, EC 1.14.18.1). Catalysed by tyrosinase: Pst134EA_003354, Pst134EA_026778, Pst134EA_026779, Pst134EA_026780, Pst134EA_026810, Pst134EA_027080, Pst134EA_027082, Pst134EA_031680.
- (S)-Malate <=> Pyruvate + CO2. (S)-Malate + NADP+ <=> Pyruvate + CO2 + NADPH + H+ (R00216, EC 1.1.1.40). Catalysed by malate dehydrogenase (oxaloacetate-decarboxylating)(NADP+): Pst134EA_000989.
- D-erythro-3-Methylmalate <=> 2-Oxobutanoate. 2-Oxobutanoate + CO2 + NADH + H+ <=> D-erythro-3-Methylmalate + NAD+ (R00994, EC 1.1.1.85). Catalysed by 3-isopropylmalate dehydrogenase: Pst134EA_005203.
- L-Glyceraldehyde <=> Glycerol. L-Glyceraldehyde + NADPH + H+ <=> Glycerol + NADP+ (R10563, EC 1.1.1.372). Catalysed by L-glyceraldehyde reductase: Pst134EA_013694.
- [Lipoyl-carrier protein E2]-N6-octanoyl-L-lysine <=> Enzyme N6-(dihydrolipoyl)lysine. [Lipoyl-carrier protein E2]-N6-octanoyl-L-lysine + [Fe-S] cluster scaffold protein carrying a [4Fe-4S]2+ cluster + 2 S-Adenosyl-L-methionine + 2 Reduced [2Fe-2S] ferredoxin + 8 H+ <=> Enzyme N6-(dihydrolipoyl)lysine + [Fe-S] cluster scaffold protein + 2 Hydrogen sulfide + 4 Fe2+ + 2 L-Methionine + 2 5'-Deoxyadenosine + 2 Oxidized [2Fe-2S] ferredoxin (R12423, EC 2.8.1.8). Catalysed by lipoyl synthase: Pst134EA_009130.
- 2,5-Dioxopentanoate <=> 2-Oxoglutarate. 2,5-Dioxopentanoate + NADP+ + H2O <=> 2-Oxoglutarate + NADPH + H+ (R00264, EC 1.2.1.3). Catalysed by aldehyde dehydrogenase (NAD+): Pst134EA_004723, Pst134EA_004724, Pst134EA_009153, Pst134EA_020715, Pst134EA_026680, Pst134EA_026681.
- 5-(2-Hydroxyethyl)-4-methylthiazole <=> 4-Methyl-5-(2-phosphooxyethyl)thiazole. ATP + 5-(2-Hydroxyethyl)-4-methylthiazole <=> ADP + 4-Methyl-5-(2-phosphooxyethyl)thiazole (R04448, EC 2.7.1.50). Catalysed by thiamine-phosphate diphosphorylase / hydroxyethylthiazole kinase: Pst134EA_027985, Pst134EA_032194.
- 4-Amino-5-hydroxymethyl-2-methylpyrimidine <=> 4-Amino-2-methyl-5-(phosphooxymethyl)pyrimidine. ATP + 4-Amino-5-hydroxymethyl-2-methylpyrimidine <=> ADP + 4-Amino-2-methyl-5-(phosphooxymethyl)pyrimidine (R03471, EC 2.7.1.49). Catalysed by hydroxymethylpyrimidine/phosphomethylpyrimidine kinase / thiaminase: Pst134EA_015229, Pst134EA_032418.
- 4-Amino-5-hydroxymethyl-2-methylpyrimidine diphosphate + 4-Methyl-5-(2-phosphooxyethyl)thiazole <=> Thiamin monophosphate. 4-Amino-5-hydroxymethyl-2-methylpyrimidine diphosphate + 4-Methyl-5-(2-phosphooxyethyl)thiazole <=> Diphosphate + Thiamin monophosphate (R03223, EC 2.5.1.3). Catalysed by thiamine-phosphate diphosphorylase / hydroxyethylthiazole kinase: Pst134EA_027985, Pst134EA_032194.
- gamma-Carotene <=> beta-Carotene (R03824, EC 5.5.1.19). Catalysed by 15-cis-phytoene synthase / lycopene beta-cyclase: Pst134EA_011843, Pst134EA_011850.
- Phenylpyruvate <=> L-Phenylalanine. L-Phenylalanine + 2-Oxoglutarate <=> Phenylpyruvate + L-Glutamate (R00694, EC 2.6.1.1, 2.6.1.9). Catalysed by histidinol-phosphate aminotransferase: Pst134EA_019558; aspartate aminotransferase, cytoplasmic: Pst134EA_002410; aspartate aminotransferase, mitochondrial: Pst134EA_007643, Pst134EA_033254, Pst134EA_033255.
- Pectin <=> Pectate. Pectin + n H2O <=> n Methanol + Pectate (R02362, EC 3.1.1.11). Catalysed by pectinesterase: Pst134EA_006978, Pst134EA_007011, Pst134EA_007012, Pst134EA_011131, Pst134EA_022759.
- Choline phosphate <=> CDP-choline. CTP + Choline phosphate <=> Diphosphate + CDP-choline (R01890, EC 2.7.7.15). Catalysed by choline-phosphate cytidylyltransferase: Pst134EA_017190.
- L-Glutamate 5-semialdehyde <=> L-Glutamate. L-Glutamate 5-semialdehyde + NADP+ + H2O <=> L-Glutamate + NADPH + H+ (R13148, EC 1.2.1.88). Catalysed by 1-pyrroline-5-carboxylate dehydrogenase: Pst134EA_011187, Pst134EA_011194.
- O-Acetyl-L-serine + Hydrogen sulfide <=> L-Cysteine. O-Acetyl-L-serine + Hydrogen sulfide <=> L-Cysteine + Acetate (R00897, EC 2.5.1.47). Catalysed by cysteine synthase: Pst134EA_022881.
- N-Acylsphingosine <=> Glucosylceramide. UDP-glucose + N-Acylsphingosine <=> UDP + Glucosylceramide (R01497, EC 2.4.1.80). Catalysed by ceramide glucosyltransferase: Pst134EA_013686.
- Betaine aldehyde <=> Betaine. Betaine aldehyde + NAD+ + H2O <=> Betaine + NADH + 2 H+ (R02565, EC 1.2.1.8). Catalysed by aldehyde dehydrogenase family 7 member A1: Pst134EA_000687.
- Betaine aldehyde <=> Betaine. Betaine aldehyde + NADP+ + H2O <=> Betaine + NADPH + 2 H+ (R02566, EC 1.2.1.8). Catalysed by aldehyde dehydrogenase family 7 member A1: Pst134EA_000687.
- UDP-alpha-D-galactose <=> UDP-alpha-D-galactofuranose (R00505, EC 5.4.99.9). Catalysed by UDP-galactopyranose mutase: Pst134EA_019121.
- Hexadecanoic acid <=> Palmitoyl-CoA. ATP + Hexadecanoic acid + CoA <=> AMP + Palmitoyl-CoA + Diphosphate (R01280, EC 6.2.1.3). Catalysed by long-chain-fatty-acid---CoA ligase: Pst134EA_000354, Pst134EA_002838.
- Ubiquinone + NADH + H+ => Ubiquinol + NAD+. Ubiquinone + NADH + H+ + 4 H+ <=> Ubiquinol + NAD+ + 4 H+ (R11945, EC 7.1.1.2). Catalysed by NADH-ubiquinone oxidoreductase chain 1: nad1 (EFH26_mgp13); NADH-ubiquinone oxidoreductase chain 2: nad2 (EFH26_mgp09); NADH-ubiquinone oxidoreductase chain 3: nad3 (EFH26_mgp08); NADH-ubiquinone oxidoreductase chain 4: nad4 (EFH26_mgp03); NADH-ubiquinone oxidoreductase chain 4L: nad4L (EFH26_mgp12); NADH-ubiquinone oxidoreductase chain 5: nad5 (EFH26_mgp11); NADH-ubiquinone oxidoreductase chain 6: nad6 (EFH26_mgp14); NADH dehydrogenase (ubiquinone) Fe-S protein 1: Pst134EA_009086, Pst134EA_028137, Pst134EA_031665; NADH dehydrogenase (ubiquinone) Fe-S protein 2: Pst134EA_000515, Pst134EA_032409; NADH dehydrogenase (ubiquinone) Fe-S protein 3: Pst134EA_029025; NADH dehydrogenase (ubiquinone) Fe-S protein 7: Pst134EA_000621; NADH dehydrogenase (ubiquinone) Fe-S protein 8: Pst134EA_009584; NADH dehydrogenase (ubiquinone) flavoprotein 1: Pst134EA_006760; NADH dehydrogenase (ubiquinone) flavoprotein 2: Pst134EA_013318, Pst134EA_013350.
- Ubiquinone + Succinate <=> Ubiquinol + Fumarate (R13223, EC 1.3.5.1). Catalysed by succinate dehydrogenase (ubiquinone) flavoprotein subunit: Pst134EA_002550; succinate dehydrogenase (ubiquinone) iron-sulfur subunit: Pst134EA_000043.
- D-Ribose 5-phosphate <=> 5-Phospho-alpha-D-ribose 1-diphosphate. ATP + D-Ribose 5-phosphate <=> AMP + 5-Phospho-alpha-D-ribose 1-diphosphate (R01049, EC 2.7.6.1). Catalysed by ribose-phosphate pyrophosphokinase: Pst134EA_017963, Pst134EA_029005.
- (Glc)3 (GlcNAc)2 (Man)9 (PP-Dol)1 + Protein asparagine <=> Dolichyl diphosphate + (Glc)3 (GlcNAc)2 (Man)9 (Asn)1. Protein asparagine + G00008 <=> Dolichyl diphosphate + G00009 (R05976, EC 2.4.99.18). Catalysed by dolichyl-diphosphooligosaccharide---protein glycosyltransferase: Pst134EA_005418; dolichyl-diphosphooligosaccharide---protein glycosyltransferase subunit 1 (ribophorin I): Pst134EA_011482; dolichyl-diphosphooligosaccharide---protein glycosyltransferase subunit 2 (ribophorin II): Pst134EA_004726; dolichyl-diphosphooligosaccharide---protein glycosyltransferase subunit 3/6: Pst134EA_019482; dolichyl-diphosphooligosaccharide---protein glycosyltransferase subunit DDOST/WBP1: Pst134EA_000990.
- ADP + Orthophosphate <=> ATP + H2O. ATP + H2O <=> ADP + Orthophosphate (R00086, EC 3.6.1.5). Catalysed by Golgi apyrase: Pst134EA_027957.
- D-Ribose 5-phosphate + D-Glyceraldehyde 3-phosphate + L-Glutamine <=> Pyridoxal phosphate. D-Ribose 5-phosphate + D-Glyceraldehyde 3-phosphate + L-Glutamine <=> Pyridoxal phosphate + L-Glutamate + 3 H2O + Orthophosphate (R10089, EC 4.3.3.6). Catalysed by pyridoxal 5'-phosphate synthase pdxS subunit: Pst134EA_030706; pyridoxal 5'-phosphate synthase pdxT subunit: Pst134EA_028074.
- 3-Dehydroshikimate <=> 3,4-Dihydroxybenzoate. 3-Dehydroshikimate <=> 3,4-Dihydroxybenzoate + H2O (R01627, EC 4.2.1.118). Catalysed by 3-dehydroshikimate dehydratase: Pst134EA_029016.
- Anhydromevalonyl-CoA + N5-Hydroxy-L-ornithine <=> N5-Anhydromevalonyl-N5-hydroxy-L-ornithine. N5-Hydroxy-L-ornithine + Anhydromevalonyl-CoA <=> N5-Anhydromevalonyl-N5-hydroxy-L-ornithine + CoA (R13753, EC 2.3.1.-). Catalysed by N5-hydroxy-L-ornithine N5-transacylase: Pst134EA_020900.
- 3-Oxostearoyl-[acp] <=> (3R)-3-Hydroxyoctadecanoyl-[acyl-carrier protein]. 3-Oxostearoyl-[acp] + NADPH + H+ <=> (3R)-3-Hydroxyoctadecanoyl-[acyl-carrier protein] + NADP+ (R07763, EC 1.1.1.100). Catalysed by 3-oxoacyl-[acyl-carrier protein] reductase: Pst134EA_019032.
- Octanoic acid <=> [Lipoyl-carrier protein E2]-N6-octanoyl-L-lysine. ATP + Octanoic acid + Lipoyl-carrier protein E2 <=> [Lipoyl-carrier protein E2]-N6-octanoyl-L-lysine + AMP + Diphosphate (R12429, EC 6.3.1.20). Catalysed by lipoate---protein ligase: Pst134EA_019167, Pst134EA_019172, Pst134EA_031526.
- Hexadecanoic acid <=> Palmitoyl-CoA. Palmitoyl-CoA + H2O <=> CoA + Hexadecanoic acid (R01274, EC 3.1.2.22). Catalysed by palmitoyl-protein thioesterase: Pst134EA_029503.
- Retinol <=> Retinal. Retinol + NAD+ <=> Retinal + NADH + H+ (R02124, EC 1.1.1.1). Catalysed by S-(hydroxymethyl)glutathione dehydrogenase / alcohol dehydrogenase: Pst134EA_028170.
- CoA <=> Acyl-carrier protein. CoA + Apo-[acyl-carrier protein] <=> Adenosine 3',5'-bisphosphate + Acyl-carrier protein (R01625, EC 2.7.8.7, 2.7.8.-). Catalysed by holo-[acyl-carrier protein] synthase: Pst134EA_009071, Pst134EA_030421; 4'-phosphopantetheinyl transferase: Pst134EA_005071.
- Hexadecanoyl-[acp] <=> Palmitoyl-CoA. Hexadecanoyl-[acp] + CoA <=> Palmitoyl-CoA + Acyl-carrier protein (R10700, EC 2.3.1.86). Catalysed by fatty acid synthase subunit beta, fungi type: Pst134EA_015299, Pst134EA_015306.
- Acetoacetyl-CoA <=> (S)-3-Hydroxybutanoyl-CoA. (S)-3-Hydroxybutanoyl-CoA + NADP+ <=> Acetoacetyl-CoA + NADPH + H+ (R01976, EC 1.1.1.157). Catalysed by 3-hydroxybutyryl-CoA dehydrogenase: Pst134EA_009715.
- Episterol <=> 5,7,24(28)-Ergostatrienol. Episterol + 2 Ferrocytochrome b5 + Oxygen + 2 H+ <=> 5,7,24(28)-Ergostatrienol + 2 Ferricytochrome b5 + 2 H2O (R07505). Catalysed by Delta7-sterol 5-desaturase: Pst134EA_029220.
- Carnosine <=> beta-Alanyl-N(pi)-methyl-L-histidine. S-Adenosyl-L-methionine + Carnosine <=> S-Adenosyl-L-homocysteine + beta-Alanyl-N(pi)-methyl-L-histidine (R02144, EC 2.1.1.22). Catalysed by carnosine N-methyltransferase: Pst134EA_019732.
- 3-Oxopropanoate <=> beta-Alanine. beta-Alanine + 2-Oxoglutarate <=> 3-Oxopropanoate + L-Glutamate (R00908, EC 2.6.1.19). Catalysed by 4-aminobutyrate aminotransferase / (S)-3-amino-2-methylpropionate transaminase: Pst134EA_017964.
- Propanoyl-CoA <=> 2-Methylacetoacetyl-CoA. Propanoyl-CoA + Acetyl-CoA <=> CoA + 2-Methylacetoacetyl-CoA (R00927, EC 2.3.1.16). Catalysed by acetyl-CoA acyltransferase 2: Pst134EA_000707; acetyl-CoA acyltransferase 1: Pst134EA_015885, Pst134EA_029190.
- Propanoyl-CoA <=> Enzyme N6-(S-propyldihydrolipoyl)lysine. Propanoyl-CoA + Enzyme N6-(dihydrolipoyl)lysine <=> CoA + Enzyme N6-(S-propyldihydrolipoyl)lysine (R10998, EC 2.3.1.168). Catalysed by 2-oxoisovalerate dehydrogenase E2 component (dihydrolipoyl transacylase): Pst134EA_013936.
- L-Glutamate <=> L-Glutamine. L-Glutamine + H2O <=> L-Glutamate + Ammonia (R00256, EC 6.3.5.5). Catalysed by carbamoyl-phosphate synthase large subunit: Pst134EA_013398; carbamoyl-phosphate synthase small subunit: Pst134EA_023002, Pst134EA_023010; carbamoyl-phosphate synthase / aspartate carbamoyltransferase: Pst134EA_002821.
- 2-Oxoglutaramate <=> 2-Oxoglutarate. 2-Oxoglutaramate + H2O <=> 2-Oxoglutarate + Ammonia (R00269, EC 3.5.1.3). Catalysed by omega-amidase: Pst134EA_019575.
- 2-Oxoglutarate <=> L-Glutamate. 2 L-Glutamate + NAD+ <=> L-Glutamine + 2-Oxoglutarate + NADH + H+ (R00093, EC 1.4.1.14). Catalysed by glutamate synthase (NADH): Pst134EA_002810.
- L-Glutamate <=> (S)-1-Pyrroline-5-carboxylate. (S)-1-Pyrroline-5-carboxylate + NAD+ + 2 H2O <=> L-Glutamate + NADH + H+ (R00707, EC 1.2.1.88). Catalysed by 1-pyrroline-5-carboxylate dehydrogenase: Pst134EA_011187, Pst134EA_011194.
- 2-Oxoglutarate <=> L-Glutamate. L-Glutamate + NAD+ + H2O <=> 2-Oxoglutarate + Ammonia + NADH + H+ (R00243, EC 1.4.1.2). Catalysed by glutamate dehydrogenase: Pst134EA_015051.
